limonene degradation IV (anaerobic) in an organism or community that the file does not name
Subsystem of Coproplasma_stercorigallinarum_corn_gapFilled_adapted (ParkinsonLab/Chicken_microbiome), a genome-scale metabolic model of an organism or community that the file does not name. It holds 25 reactions and 1 gene.

- H2O + NADP + 2,5-Dioxopentanoate <-> 2 H+ + NADPH + 2-Oxoglutarate in the cytosol. 2,5-dioxopentanoate:NADP+ 5-oxidoreductase (EC 1.2.1.3, 1.1.1.70), encoded by k141_44_43_1347. KEGG R00264; MetaNetX MNXR106443.
- H2O + NAD + Acetaldehyde -> 2 H+ + NADH + Acetate in the cytosol. Acetaldehyde:NAD+ oxidoreductase (EC 1.2.1.3, 1.1.1.70), encoded by k141_44_43_1347. KEGG R00710; MetaNetX MNXR95749.
- 2 H+ + NADH + beta-Alanine <-> H2O + NAD + 3-Aminopropanal in the cytosol. 3-aminopropanal:NAD+ oxidoreductase (EC 1.2.1.3, 1.1.1.70), encoded by k141_44_43_1347. KEGG R00904; MetaNetX MNXR95748.
- H2O + NAD + D-Glyceraldehyde -> 2 H+ + NADH + Glycerate in the cytosol. D-Glyceraldehyde:NAD+ oxidoreductase (EC 1.2.1.3, 1.1.1.70), encoded by k141_44_43_1347. KEGG R01752; MetaNetX MNXR100310.
- H2O + NADP + 4-Aminobutanal -> 2 H+ + NADPH + GABA in the cytosol. 4-Aminobutyraldehyde:NAD+ oxidoreductase (EC 1.2.1.3, 1.1.1.70), encoded by k141_44_43_1347. KEGG R01986; MetaNetX MNXR94991.
- H2O + NAD + 4-Aminobutanal -> 2 H+ + NADH + GABA in the cytosol. 4-aminobutanal:NAD+ 1-oxidoreductase (EC 1.2.1.3, 1.1.1.70), encoded by k141_44_43_1347. KEGG R02549; MetaNetX MNXR95191.
- H2O + NAD + Indoleacetaldehyde <-> 2 H+ + NADH + Indoleacetate in the cytosol. Indole-3-acetaldehyde:NAD+ oxidoreductase (EC 1.2.1.3, 1.1.1.70), encoded by k141_44_43_1347. KEGG R02678; MetaNetX MNXR95744.
- H2O + NAD + 2-Propyn-1-al <-> 2 H+ + NADH + Propynoate in the cytosol. 2-Propyn-1-al:NAD+ oxidoreductase (EC 1.2.1.3, 1.1.1.70), encoded by k141_44_43_1347. KEGG R02940; MetaNetX MNXR107839.
- 2 H2O + NAD + Glucurone -> 3 H+ + NADH + D-Glucarate in the cytosol. D-Glucuronolactone:NAD+ oxidoreductase (EC 1.2.1.3, 1.1.1.70), encoded by k141_44_43_1347. KEGG R02957; MetaNetX MNXR95753.
- H2O + NAD + 4-Trimethylammoniobutanal <-> 2 H+ + NADH + gamma-butyrobetaine in the cytosol. 4-Trimethylammoniobutanal:NAD+ 1-oxidoreductase (EC 1.2.1.3, 1.1.1.70), encoded by k141_44_43_1347. KEGG R03283; MetaNetX MNXR108074.
- H2O + NAD + Protocatechuatealdehyde <-> 2 H+ + NADH + Homoprotocatechuate in the cytosol. 3,4-Dihydroxyphenylacetaldehyde:NAD+ oxidoreductase (EC 1.2.1.3, 1.1.1.70), encoded by k141_44_43_1347. KEGG R03300; MetaNetX MNXR94831.
- H2O + NAD + 3-Oxo-2-methylpropanoate <-> 2 H+ + NADH + Methylmalonate in the cytosol. (S)-Methylmalonate semialdehyde:NAD+ oxidoreductase (EC 1.2.1.3, 1.1.1.70), encoded by k141_44_43_1347.
- H2O + NAD + Imidazole acetaldehyde <-> 2 H+ + NADH + 4-Imidazoleacetate in the cytosol. Imidazole acetaldehyde:NAD+ oxidoreductase (EC 1.2.1.3, 1.1.1.70), encoded by k141_44_43_1347. KEGG R04065; MetaNetX MNXR95745.
- H2O + NAD + 3alpha,7alpha-Dihydroxy-5beta-cholestan-26-al <-> 2 H+ + NADH + 3alpha,7alpha-Dihydroxy-5beta-cholestanate in the cytosol. 3alpha,7alpha-Dihydroxy-5beta-cholestan-26-al:NAD+ oxidoreductase (EC 1.2.1.3, 1.1.1.70), encoded by k141_44_43_1347. KEGG R04506; MetaNetX MNXR108934.
- H2O + NAD + 3,4-Dihydroxymandelaldehyde <-> 2 H+ + NADH + Dihydroxymandelic acid in the cytosol. 3,4-Dihydroxymandelaldehyde:NAD+ oxidoreductase (EC 1.2.1.3, 1.1.1.70), encoded by k141_44_43_1347. KEGG R04882; MetaNetX MNXR109188.
- H2O + NAD + 3-Methoxy-4-hydroxyphenylglycolaldehyde <-> 2 H+ + NADH + Vanillylmandelic acid in the cytosol. 3-Methoxy-4-hydroxyphenylglycolaldehyde:NAD+ oxidoreductase (EC 1.2.1.3, 1.1.1.70), encoded by k141_44_43_1347. KEGG R04891; MetaNetX MNXR109196.
- H2O + NAD + 5-Hydroxyindoleacetaldehyde <-> 2 H+ + NADH + 5-Hydroxyindoleacetate in the cytosol. 5-Hydroxyindoleacetaldehyde:NAD+ oxidoreductase (EC 1.2.1.3, 1.1.1.70), encoded by k141_44_43_1347. KEGG R04903; MetaNetX MNXR109205.
- H2O + NAD + N4-Acetylaminobutanal <-> 2 H+ + NADH + 4-Acetamidobutanoate in the cytosol. N4-Acetylaminobutanal:NAD+ oxidoreductase (EC 1.2.1.3, 1.1.1.70), encoded by k141_44_43_1347. KEGG R05050; MetaNetX MNXR101805.
- H2O + NAD + 2-Chloroethanal <-> 2 H+ + NADH + Chloroacetic acid in the cytosol. Chloroacetaldehyde:NAD+ oxidoreductase (EC 1.2.1.3, 1.1.1.70), encoded by k141_44_43_1347. KEGG R05286; MetaNetX MNXR109457.
- H2O + NAD + Perillaldehyde <-> 2 H+ + NADH + Perillic acid in the cytosol. Aldehyde:NAD+ oxidoreductase (EC 1.2.1.3, 1.1.1.70), encoded by k141_44_43_1347. KEGG R06366; MetaNetX MNXR110183.
- H2O + NAD + octanal <-> 2 H+ + NADH + octanoate in the cytosol. 1-octanal dehydrogenase (NAD+) (EC 1.2.1.3, 1.1.1.70), encoded by k141_44_43_1347. MetaNetX MNXR95760.
- H2O + NAD + 1-Octanal <-> 2 H+ + NADH + octanoate in the cytosol. fatty aldehyde dehydrogenase (EC 1.2.1.3, 1.1.1.70), encoded by k141_44_43_1347.
- H2O + NADP + Acetaldehyde -> 2 H+ + NADPH + Acetate in the cytosol. aldehyde dehydrogenase, putative / antiquitin, putative (EC 1.2.1.3, 1.1.1.70), encoded by k141_44_43_1347.
- H2O + NAD + 3-Butyn-1-al <-> 2 H+ + NADH + 3-Butynoate in the cytosol. 3-Butyn-1-al:NAD+ oxidoreductase (EC 1.2.1.3, 1.1.1.70), encoded by k141_44_43_1347.
- H2O + NAD + 2-Oxopropanal -> Pyruvate + 2 H+ + NADH in the cytosol. ALDEHYDE DEHYDROGENASE (EC 1.2.1.3, 1.1.1.70), encoded by k141_44_43_1347.